Pathway: Metabolic pathways - Agaricus bisporus var. bisporus H97 (part 9 of 10)
KEGG pathway abv01100
Organism: Agaricus bisporus var. bisporus H97 (Eukaryotes > Fungi > Basidiomycetes > Agaricomycetes)
The steps and any description are KEGG's general ones. This genome's genes are matched to them by orthology.

Further reactions:
N-Methylputrescine <=> 1-Methylpyrrolinium. N-Methylputrescine + Oxygen + H+ <=> 1-Methylpyrrolinium + Hydrogen peroxide + Ammonia (R04027, EC 1.4.3.21). Catalysed by primary-amine oxidase: AGABI2DRAFT_196562, AGABI2DRAFT_213491.
5-Hydroxy-L-tryptophan <=> 5-Hydroxyindolepyruvate. 5-Hydroxy-L-tryptophan + 2-Oxoglutarate <=> 5-Hydroxyindolepyruvate + L-Glutamate (R02700, EC 2.6.1.27). Catalysed by tryptophan aminotransferase: AGABI2DRAFT_191531, AGABI2DRAFT_201971.
5-Hydroxy-L-tryptophan <=> 5-Hydroxy-N-formylkynurenine. 5-Hydroxy-L-tryptophan + Oxygen <=> 5-Hydroxy-N-formylkynurenine (R02702, EC 1.13.11.52). Catalysed by indoleamine 2,3-dioxygenase: AGABI2DRAFT_135051, AGABI2DRAFT_177539, AGABI2DRAFT_177540, AGABI2DRAFT_64740.
3,4-Dihydroxymandelaldehyde <=> 3,4-Dihydroxyphenylethyleneglycol. 3,4-Dihydroxyphenylethyleneglycol + NAD+ <=> 3,4-Dihydroxymandelaldehyde + NADH + H+ (R04880, EC 1.1.1.1). Catalysed by S-(hydroxymethyl)glutathione dehydrogenase / alcohol dehydrogenase: AGABI2DRAFT_191754; alcohol dehydrogenase, propanol-preferring: AGABI2DRAFT_190960, AGABI2DRAFT_194191.
L-Glutamate 5-semialdehyde <=> L-Glutamate. L-Glutamate 5-semialdehyde + NAD+ + H2O <=> L-Glutamate + NADH + H+ (R00245, EC 1.2.1.88). Catalysed by 1-pyrroline-5-carboxylate dehydrogenase: AGABI2DRAFT_195831.
3'-Phosphoadenylyl sulfate <=> Adenylyl sulfate. 3'-Phosphoadenylyl sulfate + H2O <=> Adenylyl sulfate + Orthophosphate (R00508, EC 3.1.3.7). Catalysed by 3'(2'), 5'-bisphosphate nucleotidase: AGABI2DRAFT_209718 (AGABI2DRAFT209718), AGABI2DRAFT_211407 (AGABI2DRAFT211407).
Arabinan <=> L-Arabinose. Arabinan + H2O <=> Arabinan + L-Arabinose (R01762, EC 3.2.1.55). Catalysed by alpha-L-arabinofuranosidase: AGABI2DRAFT_194576 (AGABI2DRAFT194576).
Raffinose <=> Sucrose. Raffinose + H2O <=> D-Galactose + Sucrose (R01103, EC 3.2.1.22). Catalysed by alpha-galactosidase: AGABI2DRAFT_144304 (AGABI2DRAFT144304), AGABI2DRAFT_194078 (AGABI2DRAFT194078), AGABI2DRAFT_228269 (AGABI2DRAFT228269), AGABI2DRAFT_70106 (AGABI2DRAFT70106).
Melibiose <=> D-Glucose. Melibiose + H2O <=> D-Galactose + D-Glucose (R01101, EC 3.2.1.22). Catalysed by alpha-galactosidase: AGABI2DRAFT_144304, AGABI2DRAFT_194078, AGABI2DRAFT_228269, AGABI2DRAFT_70106.
D-Gal alpha 1->6D-Gal alpha 1->6D-Glucose <=> D-Galactose. D-Gal alpha 1->6D-Gal alpha 1->6D-Glucose + H2O <=> D-Galactose + Melibiose (R05549, EC 3.2.1.22). Catalysed by alpha-galactosidase: AGABI2DRAFT_144304, AGABI2DRAFT_194078, AGABI2DRAFT_228269, AGABI2DRAFT_70106.
Raffinose <=> Stachyose. Stachyose + H2O <=> Raffinose + D-Galactose (R03634, EC 3.2.1.22). Catalysed by alpha-galactosidase: AGABI2DRAFT_144304, AGABI2DRAFT_194078, AGABI2DRAFT_228269, AGABI2DRAFT_70106.
1-Alkyl-2-acylglycerol <=> 1-Alkyl-2-acylglycerophosphoethanolamine. CDP-ethanolamine + 1-Alkyl-2-acylglycerol <=> CMP + 1-Alkyl-2-acylglycerophosphoethanolamine (R06364, EC 2.7.8.1). Catalysed by ethanolaminephosphotransferase: AGABI2DRAFT_181860.
sn-Glycerol 3-phosphate <=> Glycerol. ATP + Glycerol <=> ADP + sn-Glycerol 3-phosphate (R00847, EC 2.7.1.30). Catalysed by glycerol kinase: AGABI2DRAFT_185889 (AGABI2DRAFT185889).
sn-Glycerol 3-phosphate <=> Glycerone phosphate. sn-Glycerol 3-phosphate + FAD <=> Glycerone phosphate + FADH2 (R00848, EC 1.1.5.3). Catalysed by glycerol-3-phosphate dehydrogenase: AGABI2DRAFT_180270 (AGABI2DRAFT180270).
2-Acetyl-1-alkyl-sn-glycero-3-phosphocholine <=> 1-Organyl-2-lyso-sn-glycero-3-phosphocholine. Acetyl-CoA + 1-Organyl-2-lyso-sn-glycero-3-phosphocholine <=> CoA + 2-Acetyl-1-alkyl-sn-glycero-3-phosphocholine (R03437, EC 2.3.1.67). Catalysed by lysophospholipid acyltransferase: AGABI2DRAFT_203434.
2-Acetyl-1-alkyl-sn-glycero-3-phosphocholine <=> 1-Organyl-2-lyso-sn-glycero-3-phosphocholine. 2-Acetyl-1-alkyl-sn-glycero-3-phosphocholine + H2O <=> 1-Organyl-2-lyso-sn-glycero-3-phosphocholine + Acetate (R04452, EC 3.1.1.47). Catalysed by platelet-activating factor acetylhydrolase: AGABI2DRAFT_184827 (AGABI2DRAFT184827); platelet-activating factor acetylhydrolase IB subunit alpha: AGABI2DRAFT_190406 (AGABI2DRAFT190406).
1,2-Diacyl-sn-glycerol <=> Triacylglycerol. Phospholipid + 1,2-Diacyl-sn-glycerol <=> Lysophospholipid + Triacylglycerol (R05333, EC 2.3.1.158). Catalysed by phospholipid:diacylglycerol acyltransferase: AGABI2DRAFT_204119 (AGABI2DRAFT204119).
1,2-Diacyl-sn-glycerol <=> Phosphatidate. CTP + 1,2-Diacyl-sn-glycerol <=> CDP + Phosphatidate (R09944, EC 2.7.1.174). Catalysed by diacylglycerol kinase (CTP): AGABI2DRAFT_195012 (AGABI2DRAFT195012).
N-Acetyl-D-glucosamine 6-phosphate <=> D-Glucosamine 6-phosphate. N-Acetyl-D-glucosamine 6-phosphate + H2O <=> D-Glucosamine 6-phosphate + Acetate (R02059, EC 3.5.1.25). Catalysed by N-acetylglucosamine-6-phosphate deacetylase: AGABI2DRAFT_185538 (AGABI2DRAFT185538).
N-Acetyl-D-glucosamine 6-phosphate <=> N-Acetylmuramic acid 6-phosphate. (R)-Lactate + N-Acetyl-D-glucosamine 6-phosphate <=> N-Acetylmuramic acid 6-phosphate + H2O (R08555, EC 4.2.1.126). Catalysed by N-acetylmuramic acid 6-phosphate etherase: AGABI2DRAFT_114785 (AGABI2DRAFT114785).
cis-4-Hydroxy-D-proline <=> 1-Pyrroline-4-hydroxy-2-carboxylate. cis-4-Hydroxy-D-proline + Oxygen <=> 1-Pyrroline-4-hydroxy-2-carboxylate + Hydrogen peroxide (R04221, EC 1.4.3.3). Catalysed by D-amino-acid oxidase: AGABI2DRAFT_208623, AGABI2DRAFT_208642.
3-(Methylthio)propanoate <=> 1,2-Dihydroxy-5-(methylthio)pent-1-en-3-one. 1,2-Dihydroxy-5-(methylthio)pent-1-en-3-one + Oxygen <=> 3-(Methylthio)propanoate + Formate + CO (R07363, EC 1.13.11.53). Catalysed by 1,2-dihydroxy-3-keto-5-methylthiopentene dioxygenase: AGABI2DRAFT_195510.
Ethylene oxide <=> Ethylene glycol. Ethylene oxide + H2O <=> Ethylene glycol (R05842, EC 3.3.2.10). Catalysed by soluble epoxide hydrolase / lipid-phosphate phosphatase: AGABI2DRAFT_184905 (AGABI2DRAFT184905), AGABI2DRAFT_189875 (AGABI2DRAFT189875), AGABI2DRAFT_78715 (AGABI2DRAFT78715).
Methanol <=> Formaldehyde. Methanol + Oxygen <=> Formaldehyde + Hydrogen peroxide (R00608, EC 1.1.3.13). Catalysed by alcohol oxidase: AGABI2DRAFT_191438 (AGABI2DRAFT191438), AGABI2DRAFT_191444 (AGABI2DRAFT191444), AGABI2DRAFT_191450 (AGABI2DRAFT191450), AGABI2DRAFT_195553 (AGABI2DRAFT195553).
Phytic acid <=> 1-Diphosinositol pentakisphosphate. ATP + Phytic acid <=> ADP + 1-Diphosinositol pentakisphosphate (R05799, EC 2.7.4.24). Catalysed by inositol-hexakisphosphate/diphosphoinositol-pentakisphosphate 1-kinase: AGABI2DRAFT_184577 (AGABI2DRAFT184577).
1-Diphosinositol pentakisphosphate <=> 1D-myo-Inositol 1,5-bis(diphosphate) 2,3,4,6-tetrakisphosphate. ATP + 1-Diphosinositol pentakisphosphate <=> ADP + 1D-myo-Inositol 1,5-bis(diphosphate) 2,3,4,6-tetrakisphosphate (R10548, EC 2.7.4.21). Catalysed by inositol-hexakisphosphate 5-kinase: AGABI2DRAFT_177663 (AGABI2DRAFT177663).
Phytic acid <=> 5-PP-InsP5. ATP + Phytic acid <=> ADP + 5-PP-InsP5 (R09087, EC 2.7.4.21). Catalysed by inositol-hexakisphosphate 5-kinase: AGABI2DRAFT_177663.
5-PP-InsP5 <=> 1D-myo-Inositol 1,5-bis(diphosphate) 2,3,4,6-tetrakisphosphate. ATP + 5-PP-InsP5 <=> ADP + 1D-myo-Inositol 1,5-bis(diphosphate) 2,3,4,6-tetrakisphosphate (R08964, EC 2.7.4.24). Catalysed by inositol-hexakisphosphate/diphosphoinositol-pentakisphosphate 1-kinase: AGABI2DRAFT_184577.
Lactosylceramide <=> Globotriaosylceramide. H2O + Globotriaosylceramide <=> D-Galactose + Lactosylceramide (R05961, EC 3.2.1.22). Catalysed by alpha-galactosidase: AGABI2DRAFT_144304, AGABI2DRAFT_194078, AGABI2DRAFT_228269, AGABI2DRAFT_70106.
Globotriaosylceramide <=> Globoside. H2O + Globoside <=> N-Acetyl-D-galactosamine + Globotriaosylceramide (R05963, EC 3.2.1.52). Catalysed by hexosaminidase: AGABI2DRAFT_152421, AGABI2DRAFT_186352, AGABI2DRAFT_188060, AGABI2DRAFT_193587.
GM3 <=> GM2. GM2 + H2O <=> GM3 + N-Acetyl-D-galactosamine (R06004, EC 3.2.1.52). Catalysed by hexosaminidase: AGABI2DRAFT_152421, AGABI2DRAFT_186352, AGABI2DRAFT_188060, AGABI2DRAFT_193587.
Pectate <=> D-Galacturonate. Pectate + H2O <=> D-Galacturonate + Pectate (R01982, EC 3.2.1.15, 3.2.1.67). Catalysed by polygalacturonase: AGABI2DRAFT_121792, AGABI2DRAFT_229720; galacturan 1,4-alpha-galacturonidase: AGABI2DRAFT_118209, AGABI2DRAFT_194940, AGABI2DRAFT_194942.
Pectate <=> 4-(4-Deoxy-alpha-D-gluc-4-enuronosyl)-D-galacturonate. Pectate <=> 4-(4-Deoxy-alpha-D-gluc-4-enuronosyl)-D-galacturonate + Pectate (R02361, EC 4.2.2.2). Catalysed by pectate lyase: AGABI2DRAFT_139877 (AGABI2DRAFT139877); pectate lyase: AGABI2DRAFT_195581 (AGABI2DRAFT195581).
Phosphatidylethanolamine <=> Phosphatidate. Phosphatidylethanolamine + H2O <=> Ethanolamine + Phosphatidate (R02051, EC 3.1.4.4). Catalysed by phospholipase D1/2: AGABI2DRAFT_186563, AGABI2DRAFT_188389.
Phosphatidylethanolamine <=> Phosphatidylserine. Phosphatidylethanolamine + L-Serine <=> Phosphatidylserine + Ethanolamine (R07376, EC 2.7.8.29). Catalysed by phosphatidylserine synthase 2: AGABI2DRAFT_224623 (AGABI2DRAFT224623).
CDP-diacylglycerol <=> Phosphatidylglycerophosphate. CDP-diacylglycerol + sn-Glycerol 3-phosphate <=> CMP + Phosphatidylglycerophosphate (R01801, EC 2.7.8.5). Catalysed by CDP-diacylglycerol---glycerol-3-phosphate 3-phosphatidyltransferase: AGABI2DRAFT_184234 (AGABI2DRAFT184234).
Phosphatidylglycerophosphate <=> Phosphatidylglycerol. Phosphatidylglycerophosphate + H2O <=> Phosphatidylglycerol + Orthophosphate (R02029, EC 3.1.3.27). Catalysed by phosphatidylglycerophosphatase: AGABI2DRAFT_205009 (AGABI2DRAFT205009).
CDP-diacylglycerol + Phosphatidylglycerol <=> Cardiolipin. Phosphatidylglycerol + CDP-diacylglycerol <=> Cardiolipin + CMP (R02030, EC 2.7.8.41). Catalysed by cardiolipin synthase (CMP-forming): AGABI2DRAFT_191269 (AGABI2DRAFT191269).
D-Glucose 6-phosphate <=> D-Glucose. ATP + D-Glucose <=> ADP + D-Glucose 6-phosphate (R00299, EC 2.7.1.1). Catalysed by hexokinase: AGABI2DRAFT_184646, AGABI2DRAFT_194802.
D-Glucose 6-phosphate <=> D-Fructose 6-phosphate (R00771, EC 5.3.1.9). Catalysed by glucose-6-phosphate isomerase: AGABI2DRAFT_194643.
D-Glucose 6-phosphate <=> 1D-myo-Inositol 3-phosphate (R07324, EC 5.5.1.4). Catalysed by myo-inositol-1-phosphate synthase: AGABI2DRAFT_192199 (AGABI2DRAFT192199).
D-Ornithine <=> 5-Amino-2-oxopentanoic acid. D-Ornithine + H2O + Oxygen <=> 5-Amino-2-oxopentanoic acid + Ammonia + Hydrogen peroxide (R02457, EC 1.4.3.3). Catalysed by D-amino-acid oxidase: AGABI2DRAFT_208623, AGABI2DRAFT_208642.
D-Ornithine <=> D-Arginine. D-Arginine + H2O <=> D-Ornithine + Urea (R02458, EC 3.5.3.10). Catalysed by guanidinobutyrase / D-arginase: AGABI2DRAFT_182028 (AGABI2DRAFT182028).
Lactosylceramide sulfate <=> Gangliotriaosylceramide-II3 sulfate. Gangliotriaosylceramide-II3 sulfate + H2O <=> Lactosylceramide sulfate + N-Acetyl-D-galactosamine (R12963, EC 3.2.1.52). Catalysed by hexosaminidase: AGABI2DRAFT_152421, AGABI2DRAFT_186352, AGABI2DRAFT_188060, AGABI2DRAFT_193587.
Glutathione <=> Cys-Gly. Glutathione + H2O <=> Cys-Gly + L-Glutamate (R00494, EC 3.4.19.13). Catalysed by gamma-glutamyltranspeptidase / glutathione hydrolase: GGT2 (AGABI2DRAFT239362); gamma-glutamyltranspeptidase / glutathione hydrolase / leukotriene-C4 hydrolase: GGT1 (AGABI2DRAFT239353).
Cys-Gly <=> Glycine + L-Cysteine. Cys-Gly + H2O <=> L-Cysteine + Glycine (R00899, EC 3.4.11.1, 3.4.13.-). Catalysed by cytosol aminopeptidase: AGABI2DRAFT_118415 (AGABI2DRAFT118415), AGABI2DRAFT_132587 (AGABI2DRAFT132587); Cys-Gly metallodipeptidase DUG1: AGABI2DRAFT_138440 (AGABI2DRAFT138440).
Glutathione <=> (5-L-Glutamyl)-L-amino acid. Glutathione + L-Amino acid <=> Cys-Gly + (5-L-Glutamyl)-L-amino acid (R01262, EC 2.3.2.2). Catalysed by gamma-glutamyltranspeptidase / glutathione hydrolase: GGT2; gamma-glutamyltranspeptidase / glutathione hydrolase / leukotriene-C4 hydrolase: GGT1.
(5-L-Glutamyl)-L-amino acid <=> 5-Oxoproline. (5-L-Glutamyl)-L-amino acid <=> 5-Oxoproline + L-Amino acid (R03749, EC 4.3.2.9). Catalysed by gamma-glutamylcyclotransferase: AGABI2DRAFT_133726, AGABI2DRAFT_176448.
Glutathione <=> R-S-Glutathione. RX + Glutathione <=> Halide + R-S-Glutathione (R03522, EC 2.5.1.18). Catalysed by glutathione S-transferase: AGABI2DRAFT_121158 (AGABI2DRAFT121158), AGABI2DRAFT_135299 (AGABI2DRAFT135299), AGABI2DRAFT_189362 (AGABI2DRAFT189362), AGABI2DRAFT_191814 (AGABI2DRAFT191814), AGABI2DRAFT_192272 (AGABI2DRAFT192272), AGABI2DRAFT_193539 (AGABI2DRAFT193539), AGABI2DRAFT_194394 (AGABI2DRAFT194394), AGABI2DRAFT_194526 (AGABI2DRAFT194526), AGABI2DRAFT_195499 (AGABI2DRAFT195499), AGABI2DRAFT_195504 (AGABI2DRAFT195504), AGABI2DRAFT_204991 (AGABI2DRAFT204991), AGABI2DRAFT_212044 (AGABI2DRAFT212044), AGABI2DRAFT_225513 (AGABI2DRAFT225513), AGABI2DRAFT_226615 (AGABI2DRAFT226615), AGABI2DRAFT_71082 (AGABI2DRAFT71082), AGABI2DRAFT_72370 (AGABI2DRAFT72370).
R-S-Glutathione <=> R-S-Cysteinylglycine. R-S-Glutathione + H2O <=> R-S-Cysteinylglycine + L-Glutamate (R03916, EC 2.3.2.2). Catalysed by gamma-glutamyltranspeptidase / glutathione hydrolase: GGT2; gamma-glutamyltranspeptidase / glutathione hydrolase / leukotriene-C4 hydrolase: GGT1.
R-S-Cysteinylglycine <=> S-Substituted L-cysteine. R-S-Cysteinylglycine + H2O <=> S-Substituted L-cysteine + Glycine (R04951, EC 3.4.11.1, 3.4.13.-). Catalysed by cytosol aminopeptidase: AGABI2DRAFT_118415, AGABI2DRAFT_132587; Cys-Gly metallodipeptidase DUG1: AGABI2DRAFT_138440.
Glutathione disulfide <=> Glutathione. 2 Glutathione + NADP+ <=> Glutathione disulfide + NADPH + H+ (R00115, EC 1.8.1.7). Catalysed by glutathione reductase (NADPH): AGABI2DRAFT_141355 (AGABI2DRAFT141355).
Glutathione <=> 5-Oxoproline + Cys-Gly. Glutathione <=> Cys-Gly + 5-Oxoproline (R11861, EC 4.3.2.7). Catalysed by glutathione-specific gamma-glutamylcyclotransferase: AGABI2DRAFT_228326 (AGABI2DRAFT228326).
Dolichyl diphosphate <=> Dolichyl phosphate. Dolichyl diphosphate + H2O <=> Dolichyl phosphate + Orthophosphate (R01004, EC 3.6.1.43). Catalysed by dolichyldiphosphatase: AGABI2DRAFT_193288 (AGABI2DRAFT193288).
Nitroalkane <=> Nitrite. Ethylnitronate + Oxygen + Reduced FMN <=> Acetaldehyde + Nitrite + FMN + H2O (R00025, EC 1.13.12.16). Catalysed by nitronate monooxygenase: AGABI2DRAFT_136944 (AGABI2DRAFT136944).
Peptide <=> L-Proline. Peptide + H2O <=> L-Proline + Peptide (R00135, EC 3.4.11.5). Catalysed by proline iminopeptidase: AGABI2DRAFT_116475 (AGABI2DRAFT116475), AGABI2DRAFT_191415 (AGABI2DRAFT191415), AGABI2DRAFT_66184 (AGABI2DRAFT66184); cytosol aminopeptidase: AGABI2DRAFT_118415, AGABI2DRAFT_132587.
Pyridoxal <=> Pyridoxal phosphate. Pyridoxal phosphate + H2O <=> Pyridoxal + Orthophosphate (R00173, EC 3.1.3.74). Catalysed by pyridoxal phosphate phosphatase PHOSPHO2: AGABI2DRAFT_192397.
4-Hydroxy-2-oxoglutarate <=> Glyoxylate. 4-Hydroxy-2-oxoglutarate <=> Pyruvate + Glyoxylate (R00470, EC 4.1.3.16). Catalysed by 4-hydroxy-2-oxoglutarate aldolase: AGABI2DRAFT_190432, AGABI2DRAFT_191181.
L-Asparagine <=> L-Aspartate. L-Asparagine + H2O <=> L-Aspartate + Ammonia (R00485, EC 3.5.1.1). Catalysed by L-asparaginase / beta-aspartyl-peptidase: AGABI2DRAFT_192544 (AGABI2DRAFT192544).
Formamide <=> Ammonia. Formamide + H2O <=> Formate + Ammonia (R00524, EC 3.5.1.49). Catalysed by formamidase: AGABI2DRAFT_177041 (AGABI2DRAFT177041).
Nitrile <=> Ammonia. Nitrile + 2 H2O <=> Carboxylate + Ammonia (R00540, EC 3.5.5.1). Catalysed by nitrilase: AGABI2DRAFT_186144.
L-Asparagine <=> L-Aspartate. ATP + L-Aspartate + L-Glutamine + H2O <=> AMP + Diphosphate + L-Asparagine + L-Glutamate (R00578, EC 6.3.5.4). Catalysed by asparagine synthase (glutamine-hydrolysing): AGABI2DRAFT_190553 (AGABI2DRAFT190553).
ITP <=> IDP. ITP + H2O <=> IDP + Orthophosphate (R00719, EC 3.6.1.5). Catalysed by Golgi apyrase: AGABI2DRAFT_182942.
IDP <=> IMP. IDP + H2O <=> IMP + Orthophosphate (R00961, EC 3.6.1.5). Catalysed by Golgi apyrase: AGABI2DRAFT_182942.
ITP <=> IMP. ITP + H2O <=> IMP + Diphosphate (R00720, EC 3.6.1.66). Catalysed by XTP/dITP diphosphohydrolase: AGABI2DRAFT_194330.
ITP <=> IDP. ATP + IDP <=> ADP + ITP (R00722, EC 2.7.4.6). Catalysed by nucleoside-diphosphate kinase: AGABI2DRAFT_190737.
Ethanol <=> Acetaldehyde. Ethanol + NAD+ <=> Acetaldehyde + NADH + H+ (R00754, EC 1.1.1.1). Catalysed by S-(hydroxymethyl)glutathione dehydrogenase / alcohol dehydrogenase: AGABI2DRAFT_191754; alcohol dehydrogenase, propanol-preferring: AGABI2DRAFT_190960, AGABI2DRAFT_194191.
2-(alpha-Hydroxyethyl)thiamine diphosphate <=> Acetaldehyde. Acetaldehyde + Thiamin diphosphate <=> 2-(alpha-Hydroxyethyl)thiamine diphosphate (R00755, EC 4.1.1.1). Catalysed by pyruvate decarboxylase: AGABI2DRAFT_193820 (AGABI2DRAFT193820).
D-Sorbitol <=> D-Fructose. D-Sorbitol + NAD+ <=> D-Fructose + NADH + H+ (R00875, EC 1.1.1.14). Catalysed by L-iditol 2-dehydrogenase: AGABI2DRAFT_194241.
Dolichyl phosphate D-mannose <=> GDP-mannose + Dolichyl phosphate. GDP-mannose + Dolichyl phosphate <=> GDP + Dolichyl phosphate D-mannose (R01009, EC 2.4.1.83). Catalysed by dolichol-phosphate mannosyltransferase: AGABI2DRAFT_133530 (AGABI2DRAFT133530); dolichol phosphate-mannose biosynthesis regulatory protein: AGABI2DRAFT_63676; dolichol-phosphate mannosyltransferase subunit 3: AGABI2DRAFT_189216 (AGABI2DRAFT189216).
D-Ribose <=> D-Ribose 5-phosphate. ATP + D-Ribose <=> ADP + D-Ribose 5-phosphate (R01051, EC 2.7.1.15). Catalysed by ribokinase: AGABI2DRAFT_186851 (AGABI2DRAFT186851).
ADP-ribose <=> D-Ribose 5-phosphate. ADP-ribose + H2O <=> AMP + D-Ribose 5-phosphate (R01054, EC 3.6.1.13, 3.6.1.-). Catalysed by ADP-ribose diphosphatase: AGABI2DRAFT_148835 (AGABI2DRAFT148835).
Nicotinamide-beta-riboside <=> Nicotinamide. Nicotinamide-beta-riboside + H2O <=> Nicotinamide + D-Ribose (R01273, EC 3.2.2.3). Catalysed by uridine nucleosidase: AGABI2DRAFT_228399.
2-Oxosuccinamate <=> Oxaloacetate. 2-Oxosuccinamate + H2O <=> Oxaloacetate + Ammonia (R00348, EC 3.5.1.3). Catalysed by omega-amidase: AGABI2DRAFT_190688, AGABI2DRAFT_194259.
Acyl-[acyl-carrier protein] <=> trans-2,3-Dehydroacyl-[acyl-carrier protein]. Acyl-[acyl-carrier protein] + NADP+ <=> trans-2,3-Dehydroacyl-[acyl-carrier protein] + NADPH + H+ (R01404, EC 1.3.1.10, 1.3.1.104). Catalysed by fatty acid synthase subunit beta, fungi type: AGABI2DRAFT_217954.
1,4-beta-D-Xylan <=> D-Xylose. D-Xylose + 1,4-beta-D-Xylan <=> 1,4-beta-D-Xylan + H2O (R01433, EC 3.2.1.37). Catalysed by xylan 1,4-beta-xylosidase: AGABI2DRAFT_219902 (AGABI2DRAFT219902), AGABI2DRAFT_67675 (AGABI2DRAFT67675).
D-Arabinono-1,4-lactone <=> D-Arabinose. D-Arabinose + NAD+ <=> D-Arabinono-1,4-lactone + NADH + H+ (R01574, EC 1.1.1.116). Catalysed by D-arabinose 1-dehydrogenase: AGABI2DRAFT_191905 (AGABI2DRAFT191905).
D-Xylose <=> D-Xylonolactone. D-Xylose + NADP+ <=> D-Xylonolactone + NADPH + H+ (R01430, EC 1.1.1.179). Catalysed by D-xylose 1-dehydrogenase (NADP+, D-xylono-1,5-lactone-forming): AGABI2DRAFT_193304 (AGABI2DRAFT193304).
Deoxycytidine <=> dCMP. dCMP + H2O <=> Deoxycytidine + Orthophosphate (R01664, EC 3.1.3.5, 3.1.3.89). Catalysed by 5'-nucleotidase: AGABI2DRAFT_216759; 5'/3'-nucleotidase: AGABI2DRAFT_193599, AGABI2DRAFT_227511; 5'-deoxynucleotidase: AGABI2DRAFT_206438.
Pyridoxal <=> Pyridoxamine. Pyridoxamine + H2O + Oxygen <=> Pyridoxal + Ammonia + Hydrogen peroxide (R01710, EC 1.4.3.5). Catalysed by pyridoxamine 5'-phosphate oxidase: AGABI2DRAFT_196448.
Pyridoxal <=> Pyridoxine. Pyridoxine + Oxygen <=> Pyridoxal + Hydrogen peroxide (R01711, EC 1.4.3.5). Catalysed by pyridoxamine 5'-phosphate oxidase: AGABI2DRAFT_196448.
(R)-S-Lactoylglutathione <=> (R)-Lactate. (R)-S-Lactoylglutathione + H2O <=> Glutathione + (R)-Lactate (R01736, EC 3.1.2.6). Catalysed by hydroxyacylglutathione hydrolase: AGABI2DRAFT_190609 (AGABI2DRAFT190609).
O-Acetyl-L-homoserine <=> L-Homoserine. Acetyl-CoA + L-Homoserine <=> CoA + O-Acetyl-L-homoserine (R01776, EC 2.3.1.31). Catalysed by homoserine O-acetyltransferase/O-succinyltransferase: AGABI2DRAFT_184355.
D-Glucosamine <=> D-Glucosamine 6-phosphate. ATP + D-Glucosamine <=> ADP + D-Glucosamine 6-phosphate (R01961, EC 2.7.1.1). Catalysed by hexokinase: AGABI2DRAFT_184646, AGABI2DRAFT_194802.
O-Acetyl-L-homoserine <=> L-Homocysteine. O-Acetyl-L-homoserine + Thiosulfate + Thioredoxin + H+ <=> L-Homocysteine + Sulfite + Thioredoxin disulfide + Acetate (R02026). Catalysed by cystathionine gamma-synthase: AGABI2DRAFT_194632, AGABI2DRAFT_202594, AGABI2DRAFT_224770.
Imidazole-4-acetaldehyde <=> Imidazole-4-acetate. Imidazole-4-acetaldehyde + NAD+ + H2O <=> Imidazole-4-acetate + NADH + H+ (R04065, EC 1.2.1.3). Catalysed by aldehyde dehydrogenase (NAD+): AGABI2DRAFT_123293, AGABI2DRAFT_135276, AGABI2DRAFT_148348, AGABI2DRAFT_181641, AGABI2DRAFT_188299, AGABI2DRAFT_195248, AGABI2DRAFT_196116, AGABI2DRAFT_196129, AGABI2DRAFT_196132, AGABI2DRAFT_212840, AGABI2DRAFT_71215, AGABI2DRAFT_73468, AGABI2DRAFT_73831, AGABI2DRAFT_79306; aldehyde dehydrogenase family 7 member A1: AGABI2DRAFT_194900.
5alpha-Pregnane-3,20-dione <=> Progesterone. 5alpha-Pregnane-3,20-dione + NADP+ <=> Progesterone + NADPH + H+ (R02208, EC 1.3.1.22). Catalysed by 3-oxo-5-alpha-steroid 4-dehydrogenase 1: AGABI2DRAFT_224531.
14,15-EET <=> 14,15-DHET. 14,15-EET + H2O <=> 14,15-DHET (R07108, EC 3.3.2.10). Catalysed by soluble epoxide hydrolase / lipid-phosphate phosphatase: AGABI2DRAFT_184905, AGABI2DRAFT_189875, AGABI2DRAFT_78715.
11,12-EET <=> 11,12-DHET. 11,12-EET + H2O <=> 11,12-DHET (R07109, EC 3.3.2.10). Catalysed by soluble epoxide hydrolase / lipid-phosphate phosphatase: AGABI2DRAFT_184905, AGABI2DRAFT_189875, AGABI2DRAFT_78715.
8,9-EET <=> 8,9-DHET. 8,9-EET + H2O <=> 8,9-DHET (R07110, EC 3.3.2.10). Catalysed by soluble epoxide hydrolase / lipid-phosphate phosphatase: AGABI2DRAFT_184905, AGABI2DRAFT_189875, AGABI2DRAFT_78715.
5,6-EET <=> 5,6-DHET. 5,6-EET + H2O <=> 5,6-DHET (R07111, EC 3.3.2.10). Catalysed by soluble epoxide hydrolase / lipid-phosphate phosphatase: AGABI2DRAFT_184905, AGABI2DRAFT_189875, AGABI2DRAFT_78715.
Nicotinamide-beta-riboside <=> Nicotinamide. Nicotinamide-beta-riboside + Orthophosphate <=> Nicotinamide + alpha-D-Ribose 1-phosphate (R02294, EC 2.4.2.1). Catalysed by purine-nucleoside phosphorylase: AGABI2DRAFT_187748.
Nicotinamide-beta-riboside <=> Nicotinamide D-ribonucleotide. Nicotinamide D-ribonucleotide + H2O <=> Nicotinamide-beta-riboside + Orthophosphate (R02323, EC 3.1.3.5, 3.1.3.-). Catalysed by 5'-nucleotidase: AGABI2DRAFT_216759; 5'/3'-nucleotidase: AGABI2DRAFT_193599, AGABI2DRAFT_227511; pyrimidine and pyridine-specific 5'-nucleotidase: AGABI2DRAFT_188160, AGABI2DRAFT_192019.
Nicotinamide D-ribonucleotide <=> NAD+. NAD+ + H2O <=> AMP + Nicotinamide D-ribonucleotide (R00103, EC 3.6.1.22). Catalysed by NAD+ diphosphatase: AGABI2DRAFT_192827.
Nicotinamide D-ribonucleotide <=> NAD+. ATP + Nicotinamide D-ribonucleotide <=> Diphosphate + NAD+ (R00137, EC 2.7.7.1, 2.7.7.18). Catalysed by nicotinamide mononucleotide adenylyltransferase: AGABI2DRAFT_221910; nicotinamide-nucleotide adenylyltransferase: AGABI2DRAFT_183846.
Nicotinamide-beta-riboside <=> Nicotinamide D-ribonucleotide. ATP + Nicotinamide-beta-riboside <=> ADP + Nicotinamide D-ribonucleotide (R02324, EC 2.7.1.22). Catalysed by nicotinamide/nicotinate riboside kinase: AGABI2DRAFT_178287.
L-Rhamnofuranose <=> L-Rhamnono-1,4-lactone. L-Rhamnofuranose + NAD+ <=> L-Rhamnono-1,4-lactone + NADH + H+ (R03942, EC 1.1.1.173). Catalysed by L-rhamnose 1-dehydrogenase: AGABI2DRAFT_182285 (AGABI2DRAFT182285).
Deoxycytidine <=> Deoxyuridine. Deoxycytidine + H2O <=> Deoxyuridine + Ammonia (R02485, EC 3.5.4.5). Catalysed by cytidine deaminase: AGABI2DRAFT_205453.
Deoxyuridine <=> dUMP. dUMP + H2O <=> Deoxyuridine + Orthophosphate (R02102, EC 3.1.3.5, 3.1.3.89). Catalysed by 5'-nucleotidase: AGABI2DRAFT_216759; 5'/3'-nucleotidase: AGABI2DRAFT_193599, AGABI2DRAFT_227511; 5'-deoxynucleotidase: AGABI2DRAFT_206438.
Deoxyuridine <=> Uracil. Deoxyuridine + Orthophosphate <=> Uracil + 2-Deoxy-D-ribose 1-phosphate (R02484, EC 2.4.2.3, 2.4.2.1). Catalysed by uridine phosphorylase: AGABI2DRAFT_196141; purine-nucleoside phosphorylase: AGABI2DRAFT_187748.
Cinnamoyl-CoA <=> trans-Cinnamate. ATP + trans-Cinnamate + CoA <=> AMP + Diphosphate + Cinnamoyl-CoA (R02255, EC 6.2.1.12). Catalysed by 4-coumarate--CoA ligase: AGABI2DRAFT_212169, AGABI2DRAFT_239433, AGABI2DRAFT_239435, AGABI2DRAFT_72962.
(R)-Lactaldehyde <=> Methylglyoxal. (R)-Lactaldehyde + NAD+ <=> Methylglyoxal + NADH + H+ (R02527, EC 1.1.1.79). Catalysed by glyoxylate/hydroxypyruvate reductase: AGABI2DRAFT_120752.
(R)-S-Lactoylglutathione <=> Methylglyoxal. (R)-S-Lactoylglutathione <=> Glutathione + Methylglyoxal (R02530, EC 4.4.1.5). Catalysed by lactoylglutathione lyase: AGABI2DRAFT_201037 (AGABI2DRAFT201037), AGABI2DRAFT_229618 (AGABI2DRAFT229618).
N-Trimethyl-2-aminoethylphosphonate <=> CMP-N-trimethyl-2-aminoethylphosphonate. CTP + N-Trimethyl-2-aminoethylphosphonate <=> Diphosphate + CMP-N-trimethyl-2-aminoethylphosphonate (R02590, EC 2.7.7.15). Catalysed by choline-phosphate cytidylyltransferase: AGABI2DRAFT_210304.
beta-D-Fructose 6-phosphate <=> alpha-D-Glucose 6-phosphate. alpha-D-Glucose 6-phosphate <=> beta-D-Fructose 6-phosphate (R02740, EC 5.3.1.9). Catalysed by glucose-6-phosphate isomerase: AGABI2DRAFT_194643.
2-Deoxy-D-ribose 5-phosphate <=> Deoxyribose. 2-Deoxy-D-ribose 5-phosphate + ADP <=> Deoxyribose + ATP (R02750, EC 2.7.1.15). Catalysed by ribokinase: AGABI2DRAFT_186851.
3-Oxoacyl-[acyl-carrier protein] <=> (3R)-3-Hydroxyacyl-[acyl-carrier protein]. (3R)-3-Hydroxyacyl-[acyl-carrier protein] + NADP+ <=> 3-Oxoacyl-[acyl-carrier protein] + NADPH + H+ (R02767, EC 1.1.1.100). Catalysed by 3-oxoacyl-[acyl-carrier protein] reductase: AGABI2DRAFT_190121, AGABI2DRAFT_207546, AGABI2DRAFT_224408, AGABI2DRAFT_77756.
XTP <=> Xanthosine 5'-phosphate. XTP + H2O <=> Xanthosine 5'-phosphate + Diphosphate (R02720, EC 3.6.1.66). Catalysed by XTP/dITP diphosphohydrolase: AGABI2DRAFT_194330.
Pantetheine <=> Pantetheine 4'-phosphate. ATP + Pantetheine <=> ADP + Pantetheine 4'-phosphate (R02971, EC 2.7.1.33). Catalysed by type II pantothenate kinase: AGABI2DRAFT_197040.
Leukotriene B4 <=> Leukotriene A4. Leukotriene A4 + H2O <=> Leukotriene B4 (R03057, EC 3.3.2.6). Catalysed by leukotriene-A4 hydrolase: AGABI2DRAFT_198496 (AGABI2DRAFT198496).
O-Acetyl-L-homoserine <=> L-Cystathionine. O-Acetyl-L-homoserine + L-Cysteine <=> L-Cystathionine + Acetate (R03217, EC 2.5.1.48). Catalysed by cystathionine gamma-synthase: AGABI2DRAFT_194632, AGABI2DRAFT_202594, AGABI2DRAFT_224770.
4-Trimethylammoniobutanal <=> 4-Trimethylammoniobutanoate. 4-Trimethylammoniobutanal + NAD+ + H2O <=> 4-Trimethylammoniobutanoate + NADH + H+ (R03283, EC 1.2.1.3). Catalysed by aldehyde dehydrogenase (NAD+): AGABI2DRAFT_123293, AGABI2DRAFT_135276, AGABI2DRAFT_148348, AGABI2DRAFT_181641, AGABI2DRAFT_188299, AGABI2DRAFT_195248, AGABI2DRAFT_196116, AGABI2DRAFT_196129, AGABI2DRAFT_196132, AGABI2DRAFT_212840, AGABI2DRAFT_71215, AGABI2DRAFT_73468, AGABI2DRAFT_73831, AGABI2DRAFT_79306; aldehyde dehydrogenase family 7 member A1: AGABI2DRAFT_194900.
Pseudouridine <=> Pseudouridine 5'-phosphate. ATP + Pseudouridine <=> ADP + Pseudouridine 5'-phosphate (R03315, EC 2.7.1.83). Catalysed by pseudouridylate synthase / pseudouridine kinase: AGABI2DRAFT_189568.
2-Carboxy-2,5-dihydro-5-oxofuran-2-acetate <=> 2-Oxo-2,3-dihydrofuran-5-acetate. 2-Carboxy-2,5-dihydro-5-oxofuran-2-acetate <=> 2-Oxo-2,3-dihydrofuran-5-acetate + CO2 (R03470, EC 4.1.1.44). Catalysed by 4-carboxymuconolactone decarboxylase: AGABI2DRAFT_194533 (AGABI2DRAFT194533).
2-Hydroxyglutarate <=> 2-Oxoglutarate. 2-Hydroxyglutarate + FAD <=> 2-Oxoglutarate + FADH2 (R03534, EC 1.1.99.2). Catalysed by 2-hydroxyglutarate dehydrogenase: AGABI2DRAFT_202848 (AGABI2DRAFT202848).
3'-AMP <=> Adenosine. 3'-AMP + H2O <=> Adenosine + Orthophosphate (R01562, EC 3.1.3.6). Catalysed by 5'/3'-nucleotidase: AGABI2DRAFT_193599, AGABI2DRAFT_227511.
3'-UMP <=> Uridine. 3'-UMP + H2O <=> Uridine + Orthophosphate (R01877, EC 3.1.3.6). Catalysed by 5'/3'-nucleotidase: AGABI2DRAFT_193599, AGABI2DRAFT_227511.
Cyanate <=> Carbamate. Cyanate + H+ + HCO3- <=> CO2 + Carbamate (R03546, EC 4.2.1.104). Catalysed by cyanate lyase: AGABI2DRAFT_191234 (AGABI2DRAFT191234).
